# Biosynthesis of cofactors - Streptomyces sp. TN58 (part 1 of 2)
KEGG pathway sttn01240
Organism: Streptomyces sp. TN58 (Prokaryotes > Bacteria > Actinomycetota > Streptomyces)
Projected from a reference pathway through KEGG orthologs, so not all of it need apply to this organism.
Class: Pathway map

Heme biosynthesis, plants and bacteria, glutamate => heme (module M00121, complete in this genome):
Step 1: L-Glutamate => L-Glutamyl-tRNA(Glu). tRNA(Glu) + L-Glutamate + ATP <=> L-Glutamyl-tRNA(Glu) + Diphosphate + AMP (R05578, EC 6.1.1.17). Catalysed by glutamyl-tRNA synthetase: BSL84_23820.
Step 2: L-Glutamyl-tRNA(Glu) => (S)-4-Amino-5-oxopentanoate. L-Glutamyl-tRNA(Glu) + NADPH + H+ <=> (S)-4-Amino-5-oxopentanoate + tRNA(Glu) + NADP+ (R04109, EC 1.2.1.70). Catalysed by glutamyl-tRNA reductase: BSL84_18950.
Step 3: (S)-4-Amino-5-oxopentanoate => 5-Aminolevulinate. 5-Aminolevulinate <=> (S)-4-Amino-5-oxopentanoate (R02272, EC 5.4.3.8). Catalysed by glutamate-1-semialdehyde 2,1-aminomutase: BSL84_19275.
Step 4: 5-Aminolevulinate => Porphobilinogen. 2 5-Aminolevulinate <=> Porphobilinogen + 2 H2O (R00036, EC 4.2.1.24). Catalysed by porphobilinogen synthase: BSL84_18990.
Step 5: Porphobilinogen => Hydroxymethylbilane. 4 Porphobilinogen + H2O <=> Hydroxymethylbilane + 4 Ammonia (R00084, EC 2.5.1.61). Catalysed by hydroxymethylbilane synthase: BSL84_18955.
Step 6: Hydroxymethylbilane => Uroporphyrinogen III. Hydroxymethylbilane <=> Uroporphyrinogen III + H2O (R03165, EC 4.2.1.75). Catalysed by uroporphyrinogen-III synthase: BSL84_12690; uroporphyrinogen III methyltransferase / synthase: BSL84_18960.
Step 7: Uroporphyrinogen III => Coproporphyrinogen III. Uroporphyrinogen III <=> Coproporphyrinogen III + 4 CO2 (R03197, EC 4.1.1.37). Catalysed by uroporphyrinogen decarboxylase: BSL84_26145.
Step 8: Coproporphyrinogen III => Protoporphyrinogen IX. Coproporphyrinogen III + 2 S-Adenosyl-L-methionine <=> Protoporphyrinogen IX + 2 CO2 + 2 L-Methionine + 2 5'-Deoxyadenosine (R06895, EC 1.3.98.3). Catalysed by oxygen-independent coproporphyrinogen III oxidase: BSL84_01155.
Step 9: Protoporphyrinogen IX => Protoporphyrin. Protoporphyrinogen IX + 3 Oxygen <=> Protoporphyrin + 3 Hydrogen peroxide (R03222, EC 1.3.3.4). Catalysed by protoporphyrinogen/coproporphyrinogen III oxidase: BSL84_26160.
Step 10: Protoporphyrin => Heme. Protoporphyrin + Fe2+ <=> Heme + 2 H+ (R00310, EC 4.98.1.1). Catalysed by protoporphyrin/coproporphyrin ferrochelatase: BSL84_25275.

Cobalamin biosynthesis, cobyrinate a,c-diamide => cobalamin (module M00122, complete in this genome):
Step 1: Cob(II)yrinate a,c diamide => Adenosyl cobyrinate a,c diamide. 2 ATP + 2 Cob(II)yrinate a,c diamide + [Reduced NADPH---hemoprotein reductase] <=> 2 Triphosphate + 2 Adenosyl cobyrinate a,c diamide + [Oxidized NADPH---hemoprotein reductase] (R12184, EC 2.5.1.17). Catalysed by cob(I)alamin adenosyltransferase: BSL84_23015; cob(I)alamin adenosyltransferase: BSL84_08095.
Step 2: Adenosyl cobyrinate a,c diamide => Adenosyl cobyrinate hexaamide. Adenosyl cobyrinate a,c diamide + 4 L-Glutamine + 4 ATP + 4 H2O <=> Adenosyl cobyrinate hexaamide + 4 L-Glutamate + 4 Orthophosphate + 4 ADP (R05225, EC 6.3.5.10). Catalysed by adenosylcobyric acid synthase: BSL84_08085.
Step 3: Adenosyl cobyrinate hexaamide => Adenosyl cobinamide. ATP + Adenosyl cobyrinate hexaamide + (R)-1-Aminopropan-2-ol <=> ADP + Orthophosphate + Adenosyl cobinamide (R07302, EC 6.3.1.10). Catalysed by adenosylcobinamide-phosphate synthase: BSL84_08080.
Step 4: Adenosyl cobinamide => Adenosyl cobinamide phosphate. Adenosyl cobinamide + ATP <=> Adenosyl cobinamide phosphate + ADP (R05221, EC 2.7.1.156). Catalysed by adenosylcobinamide kinase / adenosylcobinamide-phosphate guanylyltransferase: BSL84_09550. Alternatively: Adenosyl cobinamide + GTP <=> Adenosyl cobinamide phosphate + GDP (R06558, EC 2.7.1.156). Catalysed by adenosylcobinamide kinase / adenosylcobinamide-phosphate guanylyltransferase: BSL84_09550.
Alternative to steps 3-4: Adenosyl cobyrinate hexaamide => Adenosyl cobinamide phosphate. Adenosyl cobyrinate hexaamide + D-1-Aminopropan-2-ol O-phosphate + ATP <=> Adenosyl cobinamide phosphate + ADP + Orthophosphate (R06529, EC 6.3.1.10). Catalysed by adenosylcobinamide-phosphate synthase: BSL84_08080.
Step 5: Adenosyl cobinamide phosphate => Adenosine-GDP-cobinamide. Adenosyl cobinamide phosphate + GTP <=> Adenosine-GDP-cobinamide + Diphosphate (R05222, EC 2.7.7.62). Catalysed by adenosylcobinamide kinase / adenosylcobinamide-phosphate guanylyltransferase: BSL84_09550.
Step 6: New starting compound: Dimethylbenzimidazole => N1-(5-Phospho-alpha-D-ribosyl)-5,6-dimethylbenzimidazole. Nicotinate D-ribonucleotide + Dimethylbenzimidazole <=> Nicotinate + N1-(5-Phospho-alpha-D-ribosyl)-5,6-dimethylbenzimidazole + H+ (R04148, EC 2.4.2.21). Catalysed by nicotinate-nucleotide--dimethylbenzimidazole phosphoribosyltransferase: BSL84_06620, BSL84_09555.
Step 7: N1-(5-Phospho-alpha-D-ribosyl)-5,6-dimethylbenzimidazole => alpha-Ribazole. N1-(5-Phospho-alpha-D-ribosyl)-5,6-dimethylbenzimidazole + H2O <=> alpha-Ribazole + Orthophosphate (R04594, EC 3.1.3.73). Catalysed by ribonuclease H / adenosylcobalamin/alpha-ribazole phosphatase: BSL84_10190.
Step 8: Adenosine-GDP-cobinamide + alpha-Ribazole => Cobamide coenzyme. Cobamide coenzyme + GMP <=> Adenosine-GDP-cobinamide + alpha-Ribazole (R05223, EC 2.7.8.26). Catalysed by adenosylcobinamide-GDP ribazoletransferase: BSL84_09515.

Heme biosynthesis, bacteria, glutamyl-tRNA => coproporphyrin III => heme (module M00926, complete in this genome):
Step 1: L-Glutamyl-tRNA(Glu) => (S)-4-Amino-5-oxopentanoate. Reaction R04109 (BSL84_18950), as in step 2 of module M00121.
Step 2: (S)-4-Amino-5-oxopentanoate => 5-Aminolevulinate. Reaction R02272 (BSL84_19275), as in step 3 of module M00121.
Step 3: 5-Aminolevulinate => Porphobilinogen. Reaction R00036 (BSL84_18990), as in step 4 of module M00121.
Step 4: Porphobilinogen => Hydroxymethylbilane. Reaction R00084 (BSL84_18955), as in step 5 of module M00121.
Step 5: Hydroxymethylbilane => Uroporphyrinogen III. Reaction R03165 (BSL84_12690, BSL84_18960), as in step 6 of module M00121.
Step 6: Uroporphyrinogen III => Coproporphyrinogen III. Reaction R03197 (BSL84_26145), as in step 7 of module M00121.
Step 7: Coproporphyrinogen III => Coproporphyrin III. Coproporphyrinogen III + 3 Oxygen <=> Coproporphyrin III + 3 Hydrogen peroxide (R04178, EC 1.3.3.15). Catalysed by protoporphyrinogen/coproporphyrinogen III oxidase: BSL84_26160.
Step 8: Coproporphyrin III => Fe-coproporphyrin III. Fe-coproporphyrin III + 2 H+ <=> Coproporphyrin III + Fe2+ (R11329, EC 4.99.1.9). Catalysed by protoporphyrin/coproporphyrin ferrochelatase: BSL84_25275.
Step 9: Fe-coproporphyrin III => Heme. Fe-coproporphyrin III + 2 Hydrogen peroxide <=> Heme + 2 CO2 + 4 H2O (R11522, EC 1.3.98.5). Catalysed by hydrogen peroxide-dependent heme synthase: BSL84_26165.

Siroheme biosynthesis, glutamyl-tRNA => siroheme (module M00846, complete in this genome):
Step 1: L-Glutamyl-tRNA(Glu) => (S)-4-Amino-5-oxopentanoate. Reaction R04109 (BSL84_18950), as in step 2 of module M00121.
Step 2: (S)-4-Amino-5-oxopentanoate => 5-Aminolevulinate. Reaction R02272 (BSL84_19275), as in step 3 of module M00121.
Step 3: 5-Aminolevulinate => Porphobilinogen. Reaction R00036 (BSL84_18990), as in step 4 of module M00121.
Step 4: Porphobilinogen => Hydroxymethylbilane. Reaction R00084 (BSL84_18955), as in step 5 of module M00121.
Step 5: Hydroxymethylbilane => Uroporphyrinogen III. Reaction R03165 (BSL84_12690, BSL84_18960), as in step 6 of module M00121.
Step 6: Uroporphyrinogen III => Precorrin 2. 2 S-Adenosyl-L-methionine + Uroporphyrinogen III <=> 2 S-Adenosyl-L-homocysteine + Precorrin 2 (R03194, EC 2.1.1.107). Catalysed by uroporphyrin-III C-methyltransferase / precorrin-2 dehydrogenase / sirohydrochlorin ferrochelatase: BSL84_06615; uroporphyrinogen III methyltransferase / synthase: BSL84_18960.
Step 7: Precorrin 2 => Sirohydrochlorin. Precorrin 2 + NAD+ <=> Sirohydrochlorin + NADH + H+ (R03947, EC 1.3.1.76). Catalysed by uroporphyrin-III C-methyltransferase / precorrin-2 dehydrogenase / sirohydrochlorin ferrochelatase: BSL84_06615.
Step 8: Sirohydrochlorin => Siroheme. Siroheme + 2 H+ <=> Fe2+ + Sirohydrochlorin (R02864, EC 4.99.1.4). Catalysed by uroporphyrin-III C-methyltransferase / precorrin-2 dehydrogenase / sirohydrochlorin ferrochelatase: BSL84_06615.

NAD biosynthesis, aspartate => quinolinate => NAD (module M00115, complete in this genome):
Step 1: L-Aspartate => Iminoaspartate. L-Aspartate + Oxygen <=> Iminoaspartate + Hydrogen peroxide (R00481, EC 1.4.3.16). Catalysed by L-aspartate oxidase: BSL84_15825.
Step 2: Iminoaspartate => Quinolinate. Quinolinate + 2 H2O + Orthophosphate <=> Iminoaspartate + Glycerone phosphate (R04292, EC 2.5.1.72). Catalysed by quinolinate synthase: BSL84_09500.
Step 3: Quinolinate => Nicotinate D-ribonucleotide. Nicotinate D-ribonucleotide + Diphosphate + CO2 <=> Quinolinate + 5-Phospho-alpha-D-ribose 1-diphosphate (R03348, EC 2.4.2.19). Catalysed by nicotinate-nucleotide pyrophosphorylase (carboxylating): BSL84_15830.
Step 4: Nicotinate D-ribonucleotide => Deamino-NAD+. ATP + Nicotinate D-ribonucleotide <=> Diphosphate + Deamino-NAD+ (R03005, EC 2.7.7.18). Catalysed by nicotinate-nucleotide adenylyltransferase: BSL84_11240.
Step 5: Deamino-NAD+ => NAD+. ATP + Deamino-NAD+ + Ammonia <=> AMP + Diphosphate + NAD+ (R00189, EC 6.3.1.5). Catalysed by NAD+ synthase: BSL84_02230. Alternatively: ATP + Deamino-NAD+ + L-Glutamine + H2O <=> AMP + Diphosphate + NAD+ + L-Glutamate (R00257, EC 6.3.5.1). Catalysed by NAD+ synthase (glutamine-hydrolysing): BSL84_10020.

Menaquinone biosynthesis, futalosine pathway (module M00930, complete in this genome):
Step 1: Chorismate => 3-[(1-Carboxyvinyl)oxy]benzoate. Chorismate <=> 3-[(1-Carboxyvinyl)oxy]benzoate + H2O (R10666, EC 4.2.1.151). Catalysed by chorismate dehydratase: BSL84_19445.
Step 2: 3-[(1-Carboxyvinyl)oxy]benzoate => 6-Amino-6-deoxyfutalosine. S-Adenosyl-L-methionine + 3-[(1-Carboxyvinyl)oxy]benzoate + H2O <=> 6-Amino-6-deoxyfutalosine + L-Methionine + HCO3- (R10667, EC 2.5.1.120). Catalysed by aminodeoxyfutalosine synthase: BSL84_19365.
Step 3: 6-Amino-6-deoxyfutalosine => Futalosine. 6-Amino-6-deoxyfutalosine + H2O <=> Futalosine + Ammonia (R10695, EC 3.5.4.40). Catalysed by aminodeoxyfutalosine deaminase: BSL84_24265.
Step 4: Futalosine => Dehypoxanthine futalosine. Futalosine + H2O <=> Dehypoxanthine futalosine + Hypoxanthine (R08587, EC 3.2.2.26). Catalysed by futalosine hydrolase: BSL84_14815.
Step 5: Dehypoxanthine futalosine => Cyclic dehypoxanthine futalosine. Dehypoxanthine futalosine + S-Adenosyl-L-methionine <=> Cyclic dehypoxanthine futalosine + 5'-Deoxyadenosine + L-Methionine (R08588, EC 1.21.98.1). Catalysed by cyclic dehypoxanthinyl futalosine synthase: BSL84_19455.
Step 6: Cyclic dehypoxanthine futalosine => 1,4-Dihydroxy-6-naphthoate. Cyclic dehypoxanthine futalosine <=> 1,4-Dihydroxy-6-naphthoate + Glycerone (R08589, EC 4.1.99.29). Catalysed by 5,8-dihydroxy-2-naphthoate synthase: BSL84_14820.

Pyrimidine ribonucleotide biosynthesis, UMP => UDP/UTP,CDP/CTP (module M00052, complete in this genome):
Step 1: UMP <=> UDP. ATP + UMP <=> ADP + UDP (R00158, EC 2.7.4.22). Catalysed by uridylate kinase: BSL84_24155.
Step 2: UDP <=> UTP. ATP + UDP <=> ADP + UTP (R00156, EC 2.7.4.6). Catalysed by nucleoside-diphosphate kinase: BSL84_11370.
Step 3: UTP => CTP. ATP + UTP + Ammonia <=> ADP + Orthophosphate + CTP (R00571, EC 6.3.4.2). Catalysed by CTP synthase: BSL84_07655. Alternatively: ATP + UTP + L-Glutamine + H2O <=> ADP + Orthophosphate + CTP + L-Glutamate (R00573, EC 6.3.4.2). Catalysed by CTP synthase: BSL84_07655.
Step 4: CTP <=> CDP. ATP + CDP <=> ADP + CTP (R00570, EC 2.7.4.6). Catalysed by nucleoside-diphosphate kinase: BSL84_11370.

Pantothenate biosynthesis, valine/L-aspartate => pantothenate (module M00119, complete in this genome):
Step 1: L-Valine <=> 3-Methyl-2-oxobutanoic acid. L-Valine + 2-Oxoglutarate <=> 3-Methyl-2-oxobutanoic acid + L-Glutamate (R01214, EC 2.6.1.42). Catalysed by branched-chain amino acid aminotransferase: BSL84_04810, BSL84_06560, BSL84_23715.
Step 2: 3-Methyl-2-oxobutanoic acid => 2-Dehydropantoate. 5,10-Methylenetetrahydrofolate + 3-Methyl-2-oxobutanoic acid + H2O <=> Tetrahydrofolate + 2-Dehydropantoate (R01226, EC 2.1.2.11). Catalysed by 3-methyl-2-oxobutanoate hydroxymethyltransferase: BSL84_10030.
Step 3: 2-Dehydropantoate => (R)-Pantoate. (R)-Pantoate + NADP+ <=> 2-Dehydropantoate + NADPH + H+ (R02472, EC 1.1.1.169). Catalysed by 2-dehydropantoate 2-reductase: BSL84_26455.
Step 4: New starting compound: L-Aspartate => beta-Alanine. L-Aspartate <=> beta-Alanine + CO2 (R00489, EC 4.1.1.11). Catalysed by aspartate 1-decarboxylase: BSL84_29255.
Step 5: (R)-Pantoate + beta-Alanine => Pantothenate. ATP + (R)-Pantoate + beta-Alanine <=> AMP + Diphosphate + Pantothenate (R02473, EC 6.3.2.1). Catalysed by pantoate--beta-alanine ligase: BSL84_15820.

Coenzyme A biosynthesis, pantothenate => CoA (module M00120, complete in this genome):
Step 1: Pantothenate => D-4'-Phosphopantothenate. ATP + Pantothenate <=> ADP + D-4'-Phosphopantothenate (R03018, EC 2.7.1.33). Catalysed by type I pantothenate kinase: BSL84_20140; type III pantothenate kinase: BSL84_15835.
Step 2: D-4'-Phosphopantothenate => (R)-4'-Phosphopantothenoyl-L-cysteine. CTP + D-4'-Phosphopantothenate + L-Cysteine <=> CMP + Diphosphate + (R)-4'-Phosphopantothenoyl-L-cysteine (R04231, EC 6.3.2.5). Catalysed by phosphopantothenoylcysteine decarboxylase / phosphopantothenate---cysteine ligase: BSL84_06195.
Step 3: (R)-4'-Phosphopantothenoyl-L-cysteine => Pantetheine 4'-phosphate. (R)-4'-Phosphopantothenoyl-L-cysteine <=> Pantetheine 4'-phosphate + CO2 (R03269, EC 4.1.1.36). Catalysed by phosphopantothenoylcysteine decarboxylase / phosphopantothenate---cysteine ligase: BSL84_06195.
Step 4: Pantetheine 4'-phosphate => Dephospho-CoA. ATP + Pantetheine 4'-phosphate <=> Diphosphate + Dephospho-CoA (R03035, EC 2.7.7.3). Catalysed by pantetheine-phosphate adenylyltransferase: BSL84_23940.
Step 5: Dephospho-CoA => CoA. ATP + Dephospho-CoA <=> ADP + CoA (R00130, EC 2.7.1.24). Catalysed by dephospho-CoA kinase: BSL84_08535.

Biotin biosynthesis, pimeloyl-ACP/CoA => biotin (module M00123, complete in this genome):
Step 1: Pimeloyl-[acyl-carrier protein] => 8-Amino-7-oxononanoate. Pimeloyl-[acyl-carrier protein] + L-Alanine <=> 8-Amino-7-oxononanoate + Acyl-carrier protein + CO2 (R10124, EC 2.3.1.47). Catalysed by 8-amino-7-oxononanoate synthase: BSL84_04740, BSL84_05000.
Step 2: New starting compound: Pimeloyl-CoA => 8-Amino-7-oxononanoate. Pimeloyl-CoA + L-Alanine <=> 8-Amino-7-oxononanoate + CoA + CO2 (R03210, EC 2.3.1.47). Catalysed by 8-amino-7-oxononanoate synthase: BSL84_04740, BSL84_05000.
Step 3: 8-Amino-7-oxononanoate => 7,8-Diaminononanoate. S-Adenosyl-L-methionine + 8-Amino-7-oxononanoate <=> S-Adenosyl-4-methylthio-2-oxobutanoate + 7,8-Diaminononanoate (R03231, EC 2.6.1.62). Catalysed by adenosylmethionine---8-amino-7-oxononanoate aminotransferase: BSL84_05010.
Step 4: 7,8-Diaminononanoate => Dethiobiotin. ATP + 7,8-Diaminononanoate + CO2 <=> ADP + Orthophosphate + Dethiobiotin (R03182, EC 6.3.3.3). Catalysed by dethiobiotin synthetase: BSL84_05015.
Step 5: Dethiobiotin => Biotin. Dethiobiotin + Sulfur donor + 2 S-Adenosyl-L-methionine + 2 e- + 2 H+ <=> Biotin + 2 L-Methionine + 2 5'-Deoxyadenosine (R01078, EC 2.8.1.6). Catalysed by biotin synthase: BSL84_05005.

Adenine ribonucleotide biosynthesis, IMP => ADP,ATP (module M00049, complete in this genome):
Step 1: IMP => N6-(1,2-Dicarboxyethyl)-AMP. GTP + IMP + L-Aspartate <=> GDP + Orthophosphate + N6-(1,2-Dicarboxyethyl)-AMP (R01135, EC 6.3.4.4). Catalysed by adenylosuccinate synthase: BSL84_16820.
Step 2: N6-(1,2-Dicarboxyethyl)-AMP => AMP. N6-(1,2-Dicarboxyethyl)-AMP <=> Fumarate + AMP (R01083, EC 4.3.2.2). Catalysed by adenylosuccinate lyase: BSL84_05040.
Step 3: AMP => ADP. ATP + AMP <=> 2 ADP (R00127, EC 2.7.4.3). Catalysed by adenylate kinase: BSL84_20070.
Step 4: ADP => ATP. ATP + NDP <=> ADP + Nucleoside triphosphate (R00331, EC 2.7.4.6). Catalysed by nucleoside-diphosphate kinase: BSL84_11370.

Lipoic acid biosynthesis, plants and bacteria, octanoyl-ACP => dihydrolipoyl-E2/H (module M00881, complete in this genome):
Step 1: Octanoyl-[acp] => [Lipoyl-carrier protein E2]-N6-octanoyl-L-lysine. Octanoyl-[acp] + Lipoyl-carrier protein E2 <=> [Lipoyl-carrier protein E2]-N6-octanoyl-L-lysine + Acyl-carrier protein (R12427, EC 2.3.1.181). Catalysed by lipoyl(octanoyl) transferase: BSL84_09670.
Step 2: [Lipoyl-carrier protein E2]-N6-octanoyl-L-lysine => Enzyme N6-(dihydrolipoyl)lysine. [Lipoyl-carrier protein E2]-N6-octanoyl-L-lysine + [Fe-S] cluster scaffold protein carrying a [4Fe-4S]2+ cluster + 2 S-Adenosyl-L-methionine + 2 Reduced [2Fe-2S] ferredoxin + 8 H+ <=> Enzyme N6-(dihydrolipoyl)lysine + [Fe-S] cluster scaffold protein + 2 Hydrogen sulfide + 4 Fe2+ + 2 L-Methionine + 2 5'-Deoxyadenosine + 2 Oxidized [2Fe-2S] ferredoxin (R12423, EC 2.8.1.8). Catalysed by lipoyl synthase: BSL84_09665.
Step 3: From the substrate of step 1: Octanoyl-[acp] => [Glycine cleavage system H]-N6-octanoyl-L-lysine. Octanoyl-[acp] + Glycine cleavage system H <=> [Glycine cleavage system H]-N6-octanoyl-L-lysine + Acyl-carrier protein (R12428, EC 2.3.1.181). Catalysed by lipoyl(octanoyl) transferase: BSL84_09670.
Step 4: [Glycine cleavage system H]-N6-octanoyl-L-lysine => Dihydrolipoylprotein. [Glycine cleavage system H]-N6-octanoyl-L-lysine + [Fe-S] cluster scaffold protein carrying a [4Fe-4S]2+ cluster + 2 S-Adenosyl-L-methionine + 2 Reduced [2Fe-2S] ferredoxin + 8 H+ <=> Dihydrolipoylprotein + [Fe-S] cluster scaffold protein + 2 Hydrogen sulfide + 4 Fe2+ + 2 L-Methionine + 2 5'-Deoxyadenosine + 2 Oxidized [2Fe-2S] ferredoxin (R12424, EC 2.8.1.8). Catalysed by lipoyl synthase: BSL84_09665.

Cobalamin biosynthesis, aerobic, uroporphyrinogen III => precorrin 2 => cobyrinate a,c-diamide (module M00925, partly present):
Step 1: Uroporphyrinogen III => Precorrin 2. Reaction R03194 (BSL84_06615, BSL84_18960), as in step 6 of module M00846.
Step 2: Precorrin 2 => Precorrin 3A. S-Adenosyl-L-methionine + Precorrin 2 <=> S-Adenosyl-L-homocysteine + Precorrin 3A + H+ (R03948, EC 2.1.1.130). Catalysed by precorrin-2 C20-methyltransferase / precorrin-3B C17-methyltransferase: BSL84_26670.
Step 3: Precorrin 3A => Precorrin 3B. Precorrin 3A + Oxygen + NADH + H+ <=> Precorrin 3B + NAD+ + H2O (R05217, EC 1.14.13.83). Catalysed by precorrin-3B synthase: BSL84_26660.
Step 4: Precorrin 3B => Precorrin 4. S-Adenosyl-L-methionine + Precorrin 3B <=> S-Adenosyl-L-homocysteine + Precorrin 4 (R05180, EC 2.1.1.131). Catalysed by precorrin-2 C20-methyltransferase / precorrin-3B C17-methyltransferase: BSL84_26670.
Step 5: Precorrin 4 => Precorrin 5. S-Adenosyl-L-methionine + Precorrin 4 <=> S-Adenosyl-L-homocysteine + Precorrin 5 (R05181, EC 2.1.1.133). Catalysed by precorrin-4/cobalt-precorrin-4 C11-methyltransferase: BSL84_26680.
Step 6: Precorrin 5 => Precorrin 6X. Precorrin 6X + Acetate + S-Adenosyl-L-homocysteine <=> Precorrin 5 + S-Adenosyl-L-methionine + H2O (R05219, EC 2.1.1.152). Catalysed by precorrin-6A synthase: BSL84_28660.
Step 7: Precorrin 6X => Precorrin 6Y. Precorrin 6Y + NADP+ <=> Precorrin 6X + NADPH + H+ (R05150, EC 1.3.1.54). Catalysed by precorrin-6A/cobalt-precorrin-6A reductase: BSL84_26675.
Step 8: Precorrin 6Y => Precorrin 8X. 2 S-Adenosyl-L-methionine + Precorrin 6Y <=> 2 S-Adenosyl-L-homocysteine + Precorrin 8X + CO2 (R05149, EC 2.1.1.132). Catalysed by precorrin-6B C5,15-methyltransferase / cobalt-precorrin-6B C5,C15-methyltransferase: BSL84_06625, BSL84_26685.
Step 9: Precorrin 8X <=> Hydrogenobyrinate (R05177, EC 5.4.99.61). Catalysed by precorrin-8X/cobalt-precorrin-8 methylmutase: cobH (BSL84_26665).
Step 10: Hydrogenobyrinate => Hydrogenobyrinate a,c diamide. Hydrogenobyrinate + 2 L-Glutamine + 2 ATP + 2 H2O <=> Hydrogenobyrinate a,c diamide + 2 Orthophosphate + 2 L-Glutamate + 2 ADP (R05224, EC 6.3.5.9). Catalysed by cobyrinic acid a,c-diamide synthase: BSL84_08100.
Step 11: Hydrogenobyrinate a,c diamide => Cob(II)yrinate a,c diamide. Hydrogenobyrinate a,c diamide + Cobalt ion + ATP + H2O <=> Cob(II)yrinate a,c diamide + Orthophosphate + ADP + H+ (R05227, EC 6.6.1.2). Catalysed by cobaltochelatase CobN: BSL84_26655.

Riboflavin biosynthesis, plants and bacteria, GTP => riboflavin/FMN/FAD (module M00125, partly present):
Step 1: GTP => 2,5-Diamino-6-(5-phospho-D-ribosylamino)pyrimidin-4(3H)-one. GTP + 4 H2O <=> Formate + 2,5-Diamino-6-(5-phospho-D-ribosylamino)pyrimidin-4(3H)-one + 2 Orthophosphate (R00425, EC 3.5.4.25). Catalysed by 3,4-dihydroxy 2-butanone 4-phosphate synthase / GTP cyclohydrolase II: BSL84_05820.
Step 2: 2,5-Diamino-6-(5-phospho-D-ribosylamino)pyrimidin-4(3H)-one => 5-Amino-6-(5'-phosphoribosylamino)uracil. 2,5-Diamino-6-(5-phospho-D-ribosylamino)pyrimidin-4(3H)-one + H2O <=> 5-Amino-6-(5'-phosphoribosylamino)uracil + Ammonia (R03459, EC 3.5.4.26). Catalysed by diaminohydroxyphosphoribosylaminopyrimidine deaminase / 5-amino-6-(5-phosphoribosylamino)uracil reductase: BSL84_05835.
Step 3: 5-Amino-6-(5'-phosphoribosylamino)uracil => 5-Amino-6-(5'-phospho-D-ribitylamino)uracil. 5-Amino-6-(5'-phospho-D-ribitylamino)uracil + NADP+ <=> 5-Amino-6-(5'-phosphoribosylamino)uracil + NADPH + H+ (R03458, EC 1.1.1.193). Catalysed by diaminohydroxyphosphoribosylaminopyrimidine deaminase / 5-amino-6-(5-phosphoribosylamino)uracil reductase: BSL84_05835.
Step 4: 5-Amino-6-(5'-phospho-D-ribitylamino)uracil => 5-Amino-6-(1-D-ribitylamino)uracil. Reaction R07280. No gene is listed for this step.
Step 5: New starting compound: D-Ribulose 5-phosphate => L-3,4-Dihydroxybutan-2-one 4-phosphate. D-Ribulose 5-phosphate <=> L-3,4-Dihydroxybutan-2-one 4-phosphate + Formate (R07281, EC 4.1.99.12). Catalysed by 3,4-dihydroxy 2-butanone 4-phosphate synthase / GTP cyclohydrolase II: BSL84_05820.
